Cardiolipin Biosynthesis CL(16:1(9Z)/16:1(11Z)/16:1(11Z)/20:0) (SMP0011933, PW012791)

Organism: Saccharomyces cerevisiae
Category: Metabolic

Description:
The biosynthesis of cardiolipin (CL) begins in the endoplasmic reticulum. Glycerone phosphate interacts with an NADPH resulting in the release of NADP and glycerol 3-phosphate. Glycerol 3-phosphate reacts with glycerol-3-phosphate O-acyltransferase resulting in the release of 1-acyl-sn-glycerol 3-phosphate (lysophosphatidic acid or LysoPA). The resulting compound reacts with an acyl-CoA via lysophosphatidate acyltransferase, resulting in the release of a phosphatidic acid (PA or 1,2-diacyl-sn-glycerol 3-phosphate). Phosphatidic acid is transported to the mitochondrial outer membrane. Once in, it gets transported into the mitochondrial inner membrane. The phosphatidic acid reacts with cytidine triphosphate through a phosphatidate cytidyltransferase resulting in the release of a CDP-diacylglycerol (CDP-DG). The resulting compound reacts with a glycerol 3-phosphate through a CDP-diacylglycerol-glycerol-3-phosphate 3-phosphatidyltransferase resulting in the release of cytidine monophosphate and phosphatidylglycerophosphate (PGP). PGP reacts with phosphatidylglycerophosphatase GEP4 resulting in the release of phosphatidylglycerol (PG). PG reacts with a CDP-DG through a cardiolipin synthase resulting in the release of CL and cytidine monophosphate. Cardiolipin remodelling begins with the removal of an acyl chain to form 1-monolysocardiolipin (1-MLCL) via the lipase Cld1p. This is followed by the enzyme Taz1p transferring an acyl chain from a phospholipid (e.g. phosphatidylcholine) to reform cardiolipin.

Steps:
1. Hydrogen Ion + Glycerone phosphate + NADPH => NADP + Glycerol 3-phosphate
2. (2E)-Hexadecenoyl-CoA + Glycerol 3-phosphate => Coenzyme A + 1-palmitoylglycerol 3-phosphate; catalysed by Glycerol-3-phosphate O-acyltransferase (GPT2, SCT1)
3. Palmityl-CoA + 1-palmitoylglycerol 3-phosphate => Coenzyme A + PA(16:1(9Z)/16:1(11Z)); catalysed by oleoyl-CoA: lysophosphatidate acyltransferase (LOA1, ALE1, TGL4, SLC1, TGL5)
4. Transport: PA(16:1(9Z)/16:1(11Z)) [Endoplasmic Reticulum] => PA(16:1(9Z)/16:1(11Z)) [Mitochondrial Outer Membrane]; transporter: ERMES COMPLEX (MMM1, MDM12, MDM10, MDM34)
5. Transport: PA(16:1(9Z)/16:1(11Z)) [Mitochondrial Outer Membrane] => PA(16:1(9Z)/16:1(11Z)) [Inner Membrane]; transporter: Ups1/Mdm35p heterodimer (UPS1, MDM35)
6. Cytidine triphosphate + Hydrogen Ion + PA(16:1(9Z)/16:1(11Z)) => CDP-DG(16:1(9Z)/16:1(11Z)) + Pyrophosphate; catalysed by Phosphatidate cytidylyltransferase (CDS1, TAM41); EC 2.7.7.41
7. CDP-DG(16:1(9Z)/16:1(11Z)) + Glycerol 3-phosphate => Cytidine monophosphate + Hydrogen Ion + PGP(16:1(9Z)/16:1(11Z)); catalysed by CDP-diacylglycerol--glycerol-3-phosphate 3-phosphatidyltransferase (PGS1); EC 2.7.8.5
8. Water + PGP(16:1(9Z)/16:1(11Z)) => Phosphate + PG(16:1(9Z)/16:1(11Z)); catalysed by Phosphatidylglycerophosphatase GEP4, mitochondrial (GEP4); EC 3.1.3.27
9. CDP-DG(16:1(11Z)/20:0) + PG(16:1(9Z)/16:1(11Z)) => Cytidine monophosphate + Hydrogen Ion + CL(16:1(9Z)/16:1(11Z)/16:1(11Z)/20:0); catalysed by Cardiolipin synthase (CMP-forming) (CRD1); EC 2.7.8.41
10. CL(16:1(9Z)/16:1(11Z)/16:1(11Z)/20:0) => CL(16:1(9Z)/16:1(11Z)/16:1(11Z)/20:0) (the change is not specified)
11. CL(16:1(9Z)/16:1(11Z)/16:1(11Z)/20:0) => 1-MLCL(0:0/16:0/16:0/16:0); catalysed by lipase Cldp1 (CENPK1137D_3078)
12. 1-MLCL(0:0/16:0/16:0/16:0) => 2-MLCL(16:0/16:0/16:0/0:0)
13. 2-MLCL(16:0/16:0/16:0/0:0) => 2-MLCL(16:0/16:0/16:0/0:0) (the change is not specified)
14. 2-MLCL(16:0/16:0/16:0/0:0) => CL(16:1(9Z)/16:1(11Z)/16:1(11Z)/20:0); catalysed by transacylase Taz1p (CENPK1137D_1833)

Proteins:
Glycerol-3-phosphate O-acyltransferase 2 (GPT2, P36148); Glycerol-3-phosphate O-acyltransferase 1 (SCT1, P32784); acyl-CoA:lyso-phospholipid acyltransferase (ALE1, Q08548); Probable 1-acyl-sn-glycerol-3-phosphate acyltransferase (SLC1, P33333); Lipase 4 (TGL4, P36165); Lysophosphatidic acid:oleoyl-CoA acyltransferase 1 (LOA1, Q06508); Lipase 5 (TGL5, Q12043); CDP-diacylglycerol--glycerol-3-phosphate 3-phosphatidyltransferase (PGS1, P25578); Phosphatidate cytidylyltransferase, mitochondrial (TAM41, P53230); Phosphatidylglycerophosphatase GEP4, mitochondrial (GEP4, P38812); Protein UPS1, mitochondrial (UPS1, Q05776); Mitochondrial distribution and morphology protein 34 (MDM34, P53083); Phosphatidate cytidylyltransferase (CDS1, P38221); Mitochondrial distribution and morphology protein 35 (MDM35, O60200); Maintenance of mitochondrial morphology protein 1 (MMM1, P41800); Mitochondrial distribution and morphology protein 10 (MDM10, P18409); Mitochondrial distribution and morphology protein 12 (MDM12, Q92328); Cardiolipin synthase (CMP-forming) (CRD1, Q07560); lipase Cldp1 (CENPK1137D_3078, N1P9W4); transacylase Taz1p (CENPK1137D_1833, N1NWI7)

Metabolites:
(2E)-Hexadecenoyl-CoA; 1-MLCL(0:0/16:0/16:0/16:0); 1-palmitoylglycerol 3-phosphate; 2-MLCL(16:0/16:0/16:0/0:0); CDP-DG(16:1(11Z)/20:0); CDP-DG(16:1(9Z)/16:1(11Z)); CL(16:1(9Z)/16:1(11Z)/16:1(11Z)/20:0); Coenzyme A; Cytidine monophosphate; Cytidine triphosphate; Glycerol 3-phosphate; Glycerone phosphate; Hydrogen Ion; NADP; NADPH; PA(16:1(9Z)/16:1(11Z)); PG(16:1(9Z)/16:1(11Z)); PGP(16:1(9Z)/16:1(11Z)); Palmityl-CoA; Phosphate; Pyrophosphate; Water

References:
PMID 24184646